A KEGG organism pathway
Organism: Escherichia coli O81 ED1a (commensal) (Prokaryotes > Bacteria > Enterobacteria > Escherichia)
Genes are placed on KEGG's reference pathway by orthology. The organism may not use every step.

Reaction sequence 1 (genes listed for only part of it)
1. GTP => Formamidopyrimidine nucleoside triphosphate. GTP + H2O <=> Formamidopyrimidine nucleoside triphosphate (R00428, EC 3.5.4.16). Catalysed by GTP cyclohydrolase IA: folE (ECED1_2601).
2. Formamidopyrimidine nucleoside triphosphate => 2,5-Diaminopyrimidine nucleoside triphosphate. Formamidopyrimidine nucleoside triphosphate + H2O <=> 2,5-Diaminopyrimidine nucleoside triphosphate + Formate (R05046, EC 3.5.4.16). Catalysed by GTP cyclohydrolase IA: folE.
3. 2,5-Diaminopyrimidine nucleoside triphosphate <=> 2,5-Diamino-6-(5'-triphosphoryl-3',4'-trihydroxy-2'-oxopentyl)-amino-4-oxopyrimidine (R05048, EC 3.5.4.16). Catalysed by GTP cyclohydrolase IA: folE.
4. 2,5-Diamino-6-(5'-triphosphoryl-3',4'-trihydroxy-2'-oxopentyl)-amino-4-oxopyrimidine => 7,8-Dihydroneopterin 3'-triphosphate. 7,8-Dihydroneopterin 3'-triphosphate + H2O <=> 2,5-Diamino-6-(5'-triphosphoryl-3',4'-trihydroxy-2'-oxopentyl)-amino-4-oxopyrimidine (R04639, EC 3.5.4.16). Catalysed by GTP cyclohydrolase IA: folE.
5. 7,8-Dihydroneopterin 3'-triphosphate => Dihydroneopterin phosphate. 7,8-Dihydroneopterin 3'-triphosphate + H2O <=> Dihydroneopterin phosphate + Diphosphate (R04638, EC 3.6.1.67). Catalysed by dihydroneopterin triphosphate diphosphatase: nudB (ECED1_2070).
6. Dihydroneopterin phosphate => 7,8-Dihydroneopterin. Reaction R04621. No gene is listed for this step.
Alternative to steps 5-6: 7,8-Dihydroneopterin 3'-triphosphate => 7,8-Dihydroneopterin. 7,8-Dihydroneopterin 3'-triphosphate + 3 H2O <=> 7,8-Dihydroneopterin + 3 Orthophosphate (R04620, EC 3.1.3.1). Catalysed by alkaline phosphatase: phoA (ECED1_0406).
7. 7,8-Dihydroneopterin => 6-(Hydroxymethyl)-7,8-dihydropterin. 7,8-Dihydroneopterin <=> Glycolaldehyde + 6-(Hydroxymethyl)-7,8-dihydropterin (R03504, EC 4.1.2.25). Catalysed by 7,8-dihydroneopterin aldolase/epimerase/oxygenase: folB (ECED1_3727).
8. 6-(Hydroxymethyl)-7,8-dihydropterin => 6-Hydroxymethyl-7,8-dihydropterin diphosphate. ATP + 6-(Hydroxymethyl)-7,8-dihydropterin <=> AMP + 6-Hydroxymethyl-7,8-dihydropterin diphosphate (R03503, EC 2.7.6.3). Catalysed by 2-amino-4-hydroxy-6-hydroxymethyldihydropteridine diphosphokinase: folK (ECED1_0147).
9. From the product of step 7: 6-(Hydroxymethyl)-7,8-dihydropterin => Dihydropteroate. 6-(Hydroxymethyl)-7,8-dihydropterin + 4-Aminobenzoate <=> Dihydropteroate + H2O (R03066, EC 2.5.1.15). Catalysed by dihydropteroate synthase: folP (ECED1_3835).
10. From the product of step 8: 6-Hydroxymethyl-7,8-dihydropterin diphosphate => Dihydropteroate. 6-Hydroxymethyl-7,8-dihydropterin diphosphate + 4-Aminobenzoate <=> Diphosphate + Dihydropteroate (R03067, EC 2.5.1.15). Catalysed by dihydropteroate synthase: folP.
11. Dihydropteroate => Dihydrofolate. ATP + Dihydropteroate + L-Glutamate <=> ADP + Orthophosphate + Dihydrofolate (R02237, EC 6.3.2.12, 6.3.2.17). Catalysed by dihydrofolate synthase / folylpolyglutamate synthase: folC (ECED1_2779).
12. Dihydrofolate <=> Tetrahydrofolate. Tetrahydrofolate + NAD+ <=> Dihydrofolate + NADH + H+ (R00936, EC 1.5.1.3). Catalysed by dihydrofolate reductase: folA (ECED1_0047); dihydromonapterin reductase / dihydrofolate reductase: folM (ECED1_1805). Alternatively: Tetrahydrofolate + NADP+ <=> Dihydrofolate + NADPH + H+ (R00939, EC 1.5.1.3). Catalysed by dihydrofolate reductase: folA; dihydromonapterin reductase / dihydrofolate reductase: folM.

Reaction sequence 2
1. GTP => Formamidopyrimidine nucleoside triphosphate. Reaction R00428 (folE), as in step 1 of reaction sequence 1.
2. Formamidopyrimidine nucleoside triphosphate => 2,5-Diaminopyrimidine nucleoside triphosphate. Reaction R05046 (folE), as in step 2 of reaction sequence 1.
3. 2,5-Diaminopyrimidine nucleoside triphosphate => 2,5-Diamino-6-(5'-triphosphoryl-3',4'-trihydroxy-2'-oxopentyl)-amino-4-oxopyrimidine. Reaction R05048 (folE), as in step 3 of reaction sequence 1.
4. 2,5-Diamino-6-(5'-triphosphoryl-3',4'-trihydroxy-2'-oxopentyl)-amino-4-oxopyrimidine => 7,8-Dihydroneopterin 3'-triphosphate. Reaction R04639 (folE), as in step 4 of reaction sequence 1.
5. 7,8-Dihydroneopterin 3'-triphosphate => 6-Carboxy-5,6,7,8-tetrahydropterin. 7,8-Dihydroneopterin 3'-triphosphate + H2O <=> 6-Carboxy-5,6,7,8-tetrahydropterin + Acetaldehyde + Triphosphate (R09959, EC 4.1.2.50). Catalysed by 6-pyruvoyltetrahydropterin/6-carboxytetrahydropterin synthase: ygcM (ECED1_3214).
6. 6-Carboxy-5,6,7,8-tetrahydropterin => 7-Carboxy-7-carbaguanine. 6-Carboxy-5,6,7,8-tetrahydropterin <=> 7-Carboxy-7-carbaguanine + Ammonia (R10002, EC 4.3.99.3). Catalysed by 7-carboxy-7-deazaguanine synthase: ygcF (ECED1_3225).
7. 7-Carboxy-7-carbaguanine => 7-Cyano-7-carbaguanine. 2 ATP + Ammonia + 7-Carboxy-7-carbaguanine <=> 2 AMP + 2 Diphosphate + 7-Cyano-7-carbaguanine (R09978, EC 6.3.4.20). Catalysed by 7-cyano-7-deazaguanine synthase: queC (ECED1_0468).
8. 7-Cyano-7-carbaguanine => 7-Aminomethyl-7-carbaguanine. 7-Aminomethyl-7-carbaguanine + 2 NADP+ <=> 7-Cyano-7-carbaguanine + 2 NADPH + 2 H+ (R07605, EC 1.7.1.13). Catalysed by 7-cyano-7-deazaguanine reductase: queF (ECED1_3247).

Reaction sequence 3
1. GTP => (8S)-3',8-Cyclo-7,8-dihydroguanosine 5'-triphosphate. GTP + S-Adenosyl-L-methionine + Reduced acceptor <=> (8S)-3',8-Cyclo-7,8-dihydroguanosine 5'-triphosphate + 5'-Deoxyadenosine + L-Methionine + Acceptor (R09394, EC 4.1.99.22). Catalysed by GTP 3',8-cyclase: moaA (ECED1_0746).
2. (8S)-3',8-Cyclo-7,8-dihydroguanosine 5'-triphosphate => Precursor Z. (8S)-3',8-Cyclo-7,8-dihydroguanosine 5'-triphosphate + H2O <=> Precursor Z + Diphosphate (R11372, EC 4.6.1.17). Catalysed by cyclic pyranopterin monophosphate synthase: moaC (ECED1_0748).
3. Precursor Z => Molybdopterin. Precursor Z + 2 Thiocarboxy-[sulfur-carrier protein] <=> Molybdopterin + 2 Sulfur-carrier protein (R09395, EC 2.8.1.12). Catalysed by molybdopterin synthase catalytic subunit: moaE (ECED1_0750).
4. Molybdopterin => Adenylated molybdopterin. ATP + Molybdopterin <=> Diphosphate + Adenylated molybdopterin (R09726, EC 2.7.7.75). Catalysed by molybdopterin adenylyltransferase: moaB (ECED1_0747); molybdopterin adenylyltransferase: mogA (ECED1_0009).
5. Adenylated molybdopterin => Molybdoenzyme molybdenum cofactor. Adenylated molybdopterin + Molybdate <=> Molybdoenzyme molybdenum cofactor + AMP + H2O (R09735, EC 2.10.1.1). Catalysed by molybdopterin molybdotransferase: moeA (ECED1_0791).

Further reactions
GTP => 2,5-Diamino-6-(5-phospho-D-ribosylamino)pyrimidin-4(3H)-one. GTP + 4 H2O <=> Formate + 2,5-Diamino-6-(5-phospho-D-ribosylamino)pyrimidin-4(3H)-one + 2 Orthophosphate (R00425, EC 3.5.4.25). Catalysed by GTP cyclohydrolase II: ribA (ECED1_1487).
7,8-Dihydroneopterin 3'-triphosphate => 6-Pyruvoyltetrahydropterin. 7,8-Dihydroneopterin 3'-triphosphate <=> 6-Pyruvoyltetrahydropterin + Triphosphate (R04286, EC 4.2.3.12). Catalysed by 6-pyruvoyltetrahydropterin/6-carboxytetrahydropterin synthase: ygcM.
7,8-Dihydroneopterin 3'-triphosphate <=> 7,8-Dihydromonapterin 3'-triphosphate (R11082, EC 5.1.99.7). Catalysed by D-erythro-7,8-dihydroneopterin triphosphate epimerase: folX (ECED1_2767).
7,8-Dihydroneopterin => 7,8-Dihydroxanthopterin. 7,8-Dihydroneopterin + Oxygen <=> 7,8-Dihydroxanthopterin + Formate + Glycolaldehyde (R11037, EC 1.13.11.81). Catalysed by 7,8-dihydroneopterin aldolase/epimerase/oxygenase: folB.
7,8-Dihydroneopterin <=> 7,8-Dihydromonapterin (R11073, EC 5.1.99.8). Catalysed by 7,8-dihydroneopterin aldolase/epimerase/oxygenase: folB.
7,8-Dihydromonapterin => 5,6,7,8-Tetrahydromonapterin. 5,6,7,8-Tetrahydromonapterin + NADP+ <=> 7,8-Dihydromonapterin + NADPH + H+ (R11019, EC 1.5.1.50). Catalysed by dihydromonapterin reductase / dihydrofolate reductase: folM.
Dihydrofolate <=> Folate. Dihydrofolate + NAD+ <=> Folate + NADH + H+ (R02235, EC 1.5.1.3). Catalysed by dihydrofolate reductase: folA.
Folate => Tetrahydrofolate. Tetrahydrofolate + 2 NAD+ <=> Folate + 2 NADH + 2 H+ (R00937, EC 1.5.1.3). Catalysed by dihydrofolate reductase: folA.
Tetrahydrofolate <=> THF-L-glutamate. ATP + Tetrahydrofolate + L-Glutamate <=> ADP + Orthophosphate + THF-L-glutamate (R00942, EC 6.3.2.17). Catalysed by dihydrofolate synthase / folylpolyglutamate synthase: folC.
Folate => Tetrahydrofolate. Tetrahydrofolate + 2 NADP+ <=> Folate + 2 NADPH + 2 H+ (R00940, EC 1.5.1.3). Catalysed by dihydrofolate reductase: folA.
Dihydrofolate <=> Folate. Dihydrofolate + NADP+ <=> Folate + NADPH + H+ (R02236, EC 1.5.1.3). Catalysed by dihydrofolate reductase: folA.
7,8-Dihydrobiopterin => Tetrahydrobiopterin. Tetrahydrobiopterin + NADP+ <=> 7,8-Dihydrobiopterin + NADPH + H+ (R11765, EC 1.5.1.3). Catalysed by dihydrofolate reductase: folA.
Molybdoenzyme molybdenum cofactor => Guanylyl molybdenum cofactor. Molybdoenzyme molybdenum cofactor + GTP <=> Guanylyl molybdenum cofactor + Diphosphate (R11581, EC 2.7.7.77). Catalysed by molybdenum cofactor guanylyltransferase: mobA (ECED1_4558).
Molybdoenzyme molybdenum cofactor => Cytidylyl molybdenum cofactor. Molybdoenzyme molybdenum cofactor + CTP <=> Cytidylyl molybdenum cofactor + Diphosphate (R11582, EC 2.7.7.76). Catalysed by molybdenum cofactor cytidylyltransferase: ygfJ (ECED1_3337).
Chorismate => 4-Amino-4-deoxychorismate. Chorismate + L-Glutamine <=> 4-Amino-4-deoxychorismate + L-Glutamate (R01716, EC 2.6.1.85). Catalysed by para-aminobenzoate synthetase component II: pabA (ECED1_4024); para-aminobenzoate synthetase component I: pabB (ECED1_2015).
4-Amino-4-deoxychorismate => 4-Aminobenzoate. 4-Amino-4-deoxychorismate <=> 4-Aminobenzoate + Pyruvate (R05553, EC 4.1.3.38). Catalysed by 4-amino-4-deoxychorismate lyase: pabC (ECED1_1239).
THF-polyglutamate <=> THF-polyglutamate. ATP + THF-polyglutamate(n) + L-Glutamate <=> ADP + Orthophosphate + THF-polyglutamate(n+1) (R04241, EC 6.3.2.17). Catalysed by dihydrofolate synthase / folylpolyglutamate synthase: folC.

This pathway is Folate biosynthesis - Escherichia coli O81 ED1a (commensal).
KEGG pathway ecq00790
Class: Metabolism > Metabolism of cofactors and vitamins

Modules complete in this genome
Tetrahydrofolate biosynthesis, GTP => THF (M00126)
Molybdenum cofactor biosynthesis, GTP => molybdenum cofactor (M00880)
PreQ1 biosynthesis, GTP => 7-Aminomethyl-7-deazaguanine (M00988)
